DP (cumbof/muODE): genome-scale metabolic model of an organism or community that the file does not name
File DP.xml.gz in the GitHub repository cumbof/muODE.
gapseq version: 2.1.0; Sequence DB version: 1.5 (Bacteria, 2026-05-29)

The model has 1482 reactions, 1344 metabolites and 400 genes. Metabolites by compartment: cytosol 1200, extracellular space 132, periplasm 12.

Subsystems (reactions, genes):
- Reactions with no subsystem: 366, 80
- Exchange and demand reactions: 128, 0
- stearate biosynthesis II (bacteria and plants): 114, 12
- palmitate biosynthesis II (type II fatty acid synthase): 113, 12
- PWY-8279: 112, 12
- stearate biosynthesis IV: 100, 11
- fatty acid elongation -- saturated: 88, 9
- anteiso-branched-chain fatty acid biosynthesis: 86, 13
- odd iso-branched-chain fatty acid biosynthesis: 86, 13
- even iso-branched-chain fatty acid biosynthesis: 86, 13
- palmitoleate biosynthesis I (from (5Z)-dodec-5-enoate): 80, 12
- (5Z)-dodecenoate biosynthesis II: 80, 10
- streptorubin B biosynthesis: 77, 9
- mycolate biosynthesis: 77, 9
- 8-amino-7-oxononanoate biosynthesis I: 76, 10
- gondoate biosynthesis (anaerobic): 75, 9
- oleate biosynthesis IV (anaerobic): 75, 9
- (5Z)-dodecenoate biosynthesis I: 75, 9
- cis-vaccenate biosynthesis: 70, 12
- 8-amino-7-oxononanoate biosynthesis IV: 59, 8
- octane oxidation: 58, 5
- L-tryptophan degradation V (side chain pathway): 47, 4
- ethanol degradation II: 45, 6
- glycolysis I (from glucose 6-phosphate): 44, 12
- PWY-8427: 44, 6
- heterolactic fermentation: 42, 12
- glycolysis II (from fructose 6-phosphate): 40, 11
- glycolysis III (from glucose): 40, 10
- pyruvate fermentation to isobutanol (engineered): 39, 6
- 6-gingerol analog biosynthesis (engineered): 39, 4
- palmitate biosynthesis I (type I fatty acid synthase): 39, 12
- glycolysis IV (plant cytosol): 37, 9
- long chain fatty acid ester synthesis (engineered): 35, 4
- long-chain fatty acid activation: 33, 3
- wax esters biosynthesis II: 33, 3
- fatty acid salvage: 33, 3
- oleate beta-oxidation: 33, 3
- BIFIDOSHUNT2: 31, 10
- Bifidobacterium shunt: 30, 10
- formaldehyde assimilation II (assimilatory RuMP Cycle): 29, 3
- inosine 5'-phosphate degradation: 28, 3
- 3-methylbutanol biosynthesis (engineered): 28, 7
- butanol and isobutanol biosynthesis (engineered): 27, 5
- methylglyoxal degradation III: 27, 3
- guanosine nucleotides degradation III: 26, 2
- adenosine nucleotides degradation II: 26, 2
- aromatic biogenic amine degradation (bacteria): 25, 2
- 1,3-propanediol biosynthesis (engineered): 25, 4
- L-isoleucine biosynthesis I (from threonine): 24, 5
- ethanolamine utilization: 24, 7
- hypotaurine degradation: 24, 2
- limonene degradation IV (anaerobic): 24, 2
- L-valine degradation II: 24, 4
- acetylene degradation: 23, 5
- pyruvate fermentation to ethanol III: 23, 5
- (S)-propane-1,2-diol degradation: 23, 5
- pyruvate fermentation to ethanol I: 22, 7
- L-isoleucine biosynthesis III: 21, 4
- L-valine biosynthesis: 21, 4
- pyrimidine deoxyribonucleotides de novo biosynthesis II: 21, 5
- gluconeogenesis I: 21, 11
- Calvin-Benson-Bassham cycle: 21, 8
- tRNA charging: 21, 22
- pyruvate fermentation to ethanol II: 20, 4
- pyrimidine deoxyribonucleotides biosynthesis from CTP: 20, 7
- pyrimidine deoxyribonucleotide phosphorylation: 20, 5
- ethanol degradation I: 20, 3
- L-methionine biosynthesis I: 20, 4
- L-isoleucine biosynthesis IV: 19, 7
- guanosine ribonucleotides de novo biosynthesis: 19, 5
- reductive TCA cycle I: 19, 6
- pyrimidine deoxyribonucleotides de novo biosynthesis III: 18, 6
- pyrimidine deoxyribonucleotides de novo biosynthesis I: 18, 6
- UTP and CTP dephosphorylation I: 18, 4
- TCA cycle IV (2-oxoglutarate decarboxylase): 18, 5
- L-isoleucine biosynthesis II: 17, 6
- UTP and CTP de novo biosynthesis: 17, 4
- purine deoxyribonucleosides salvage: 17, 5
- methylaspartate cycle: 17, 5
- TCA cycle I (prokaryotic): 17, 5
- phosphatidylethanolamine biosynthesis I: 17, 1
- NAD salvage pathway III (to nicotinamide riboside): 16, 3
- ppGpp biosynthesis: 16, 2
- adenosine deoxyribonucleotides de novo biosynthesis II: 16, 2
- guanosine deoxyribonucleotides de novo biosynthesis II: 16, 2
- partial TCA cycle (obligate autotrophs): 16, 4
- TCA cycle V (2-oxoglutarate synthase): 16, 4
- TCA cycle VII (acetate-producers): 16, 4
- TCA cycle VI (Helicobacter): 16, 4
- PWY-8440: 16, 5
- NAD phosphorylation and dephosphorylation: 15, 3
- CMP phosphorylation: 15, 3
- tunicamycin biosynthesis: 15, 1
- pentose phosphate pathway (non-oxidative branch) II: 15, 2
- PEPTIDOGLYCANSYN-PWY2: 14, 11
- L-phenylalanine biosynthesis I: 14, 6
- methylerythritol phosphate pathway I: 14, 6
- methylerythritol phosphate pathway II: 14, 6
- Entner-Doudoroff pathway III (semi-phosphorylative): 13, 4
- purine nucleobases degradation II (anaerobic): 13, 9
- reductive glycine pathway of autotrophic CO2 fixation: 13, 12
- L-tyrosine degradation IV (to 4-methylphenol): 13, 9
- L-tyrosine biosynthesis I: 13, 6
- purine ribonucleosides degradation: 13, 3
- guanosine deoxyribonucleotides de novo biosynthesis I: 12, 1
- adenosine deoxyribonucleotides de novo biosynthesis: 12, 1
- UDP-N-acetylmuramoyl-pentapeptide biosynthesis II (lysine-containing): 12, 9
- L-phenylalanine degradation II (anaerobic): 12, 6
- L-tyrosine degradation II: 12, 5
- 4-hydroxyphenylpyruvate biosynthesis: 12, 5
- L-tyrosine degradation V (Stickland reaction): 12, 5
- L-tyrosine degradation I: 12, 5
- FOLATE-SYN-GS1: 12, 5
- salinosporamide A biosynthesis: 12, 2
- sucrose degradation II (sucrose synthase): 11, 5
- L-phenylalanine degradation VI (Stickland reaction): 11, 5
- UMP biosynthesis II: 11, 6
- formaldehyde assimilation I (serine pathway): 11, 6
- pyruvate fermentation to butanol I: 11, 4
- L-leucine biosynthesis: 11, 5
- L-histidine biosynthesis: 11, 14
- reductive TCA cycle II: 11, 4
- adenine and adenosine salvage I: 11, 1
- adenine and adenosine salvage III: 11, 1
- adenine and adenosine salvage V: 11, 1
- guanine and guanosine salvage: 11, 1
- fluoroacetate and fluorothreonine biosynthesis: 11, 1
- purine deoxyribonucleosides degradation I: 11, 1
- xanthine and xanthosine salvage: 11, 1
- fatty acid biosynthesis initiation I: 11, 7
- glycine cleavage: 10, 4
- (S)-lactate fermentation to propanoate, acetate and hydrogen: 10, 13
- L-arginine biosynthesis II (acetyl cycle): 10, 9
- UDP-N-acetylmuramoyl-pentapeptide biosynthesis I (meso-diaminopimelate containing): 10, 9
- di-trans,poly-cis-undecaprenyl phosphate biosynthesis: 10, 2
- lactate fermentation to acetate, CO2 and hydrogen (Desulfovibrionales): 9, 12
- L-threonine degradation I: 9, 5
- L-arginine biosynthesis I (via L-ornithine): 9, 9
- PWY-8017-2: 9, 5
- TCA cycle VIII (Chlamydia): 9, 7
- indole-3-acetate biosynthesis VI (bacteria): 9, 5
- L-tryptophan degradation IV (via indole-3-lactate): 9, 5
- UDP-N-acetyl-D-glucosamine biosynthesis I: 9, 4
- sucrose degradation IV (sucrose phosphorylase): 9, 3
- starch biosynthesis: 9, 3
- glycerol degradation I: 9, 4
- pentose phosphate pathway (non-oxidative branch): 9, 1
- pentose phosphate pathway (partial): 9, 1
- pyruvate decarboxylation to acetyl CoA: 8, 3
- NAD phosphorylation and transhydrogenation: 8, 1
- ammonia assimilation cycle III: 8, 7
- L-arginine biosynthesis III (via N-acetyl-L-citrulline): 8, 8
- L-arginine degradation X (arginine monooxygenase pathway): 8, 1
- indole-3-acetate biosynthesis III (bacteria): 8, 1
- indole-3-acetate biosynthesis IV (bacteria): 8, 1
- acrylonitrile degradation I: 8, 1
- glyoxylate cycle: 8, 2
- L-glutamate degradation II: 8, 7
- sulfolactate degradation III: 8, 6
- L-lysine biosynthesis I: 8, 7
- L-lysine biosynthesis III: 8, 6
- L-lysine biosynthesis VI: 8, 7
- UMP biosynthesis I: 8, 5
- UMP biosynthesis III: 8, 6
- photorespiration II: 8, 7
- UDP-N-acetylmuramoyl-pentapeptide biosynthesis III (meso-diaminopimelate containing): 8, 6
- TRPSYN-PWY2: 8, 6
- propanoyl-CoA degradation II: 8, 2
- GDP-mannose biosynthesis: 8, 3
- folate transformations I: 8, 5
- glycogen degradation I: 8, 3
- glycogen degradation II: 8, 3
- pyruvate fermentation to (R)-acetoin I: 7, 1
- pyruvate fermentation to (R)-acetoin II: 7, 1
- pyruvate fermentation to (S)-acetoin: 7, 1
- 2-oxoisovalerate decarboxylation to isobutanoyl-CoA: 7, 3
- 2-oxoglutarate decarboxylation to succinyl-CoA: 7, 3
- L-isoleucine biosynthesis V: 7, 5
- L-asparagine biosynthesis III (tRNA-dependent): 7, 5
- UDP-alpha-D-glucose biosynthesis I: 7, 4
- L-aspartate degradation I: 7, 5
- L-aspartate biosynthesis: 7, 5
- (R)-cysteate degradation: 7, 5
- L-lysine biosynthesis II: 7, 6
- L-lysine degradation V: 7, 3
- L-tryptophan biosynthesis: 7, 6
- L-cysteine degradation II: 7, 2
- S-(6-hydroxy-4-methylhexan-4-yl)-L-cysteinylglycine degradation: 7, 2
- glucosylglycerol biosynthesis: 7, 3
- N10-formyl-tetrahydrofolate biosynthesis: 7, 4
- CDP-6-deoxy-D-gulose biosynthesis: 7, 4
- glycerophosphodiester degradation: 7, 2
- glycerol-3-phosphate to cytochrome bo oxidase electron transfer: 7, 2
- nitrate reduction IX (dissimilatory): 7, 2
- glycerol-3-phosphate to fumarate electron transfer: 7, 2
- nitrate reduction X (dissimilatory, periplasmic): 7, 2
- glycerol-3-phosphate to hydrogen peroxide electron transport: 7, 2
- tetrapyrrole biosynthesis I (from glutamate): 6, 6
- PWY-8148: 6, 1
- S-adenosyl-L-methionine cycle II: 6, 3
- NAD de novo biosynthesis I (from aspartate): 6, 3
- L-alanine degradation I: 6, 2
- ansatrienin biosynthesis: 6, 2
- PWY-8072: 6, 2
- peptidoglycan recycling I: 6, 4
- D-galactose degradation I (Leloir pathway): 6, 3
- flavin biosynthesis I (bacteria and plants): 6, 4
- L-ornithine degradation II (Stickland reaction): 6, 3
- L-cysteine biosynthesis I: 6, 3
- ethylene glycol biosynthesis (engineered): 6, 3
- 1,5-anhydrofructose degradation: 6, 2
- L-cysteine biosynthesis III (from L-homocysteine): 6, 2
- L-valine degradation I: 6, 2
- streptomycin biosynthesis: 6, 3
- phosphopantothenate biosynthesis I: 6, 3
- chorismate biosynthesis from 3-dehydroquinate: 6, 4
- cob(II)yrinate a,c-diamide biosynthesis I (early cobalt insertion): 6, 4
- phosphate acquisition: 5, 2
- adenosine ribonucleotides de novo biosynthesis: 5, 3
- urea cycle: 5, 5
- reductive monocarboxylic acid cycle: 5, 6
- L-glutamate biosynthesis I: 5, 5
- ammonia assimilation cycle II: 5, 5
- glutaminyl-tRNAgln biosynthesis via transamidation: 5, 3
- purine nucleobases degradation I (anaerobic): 5, 8
- incomplete reductive TCA cycle: 5, 4
- PWY-8086-GS: 5, 7
- erythro-tetrahydrobiopterin biosynthesis I: 5, 1
- 6-hydroxymethyl-dihydropterin diphosphate biosynthesis I: 5, 1
- preQ0 biosynthesis: 5, 1
- threo-tetrahydrobiopterin biosynthesis: 5, 1
- 6-hydroxymethyl-dihydropterin diphosphate biosynthesis IV (Plasmodium): 5, 1
- tetrahydromonapterin biosynthesis: 5, 1
- ARGSYN-SUCC-PWY: 5, 5
- L-arginine biosynthesis IV (archaebacteria): 5, 5
- vancomycin resistance II: 5, 2
- staphyloferrin A biosynthesis: 5, 2
- staphylopine biosynthesis: 5, 2
- PWY-8140: 5, 2
- L-cysteine biosynthesis VII (from S-sulfo-L-cysteine): 5, 2
- S-methyl-5-thio-alpha-D-ribose 1-phosphate degradation II: 5, 3
- S-methyl-5-thio-alpha-D-ribose 1-phosphate degradation III: 5, 3
- L-methionine degradation II: 5, 2
- L-phenylalanine biosynthesis II: 5, 6
- erythritol biosynthesis I: 5, 2
- folate polyglutamylation: 5, 4
- dTDP-L-rhamnose biosynthesis: 5, 2
- glucose and glucose-1-phosphate degradation: 5, 2
- glycogen biosynthesis I (from ADP-D-Glucose): 5, 2
- GDP-glucose biosynthesis: 5, 2
- glycogen biosynthesis III (from alpha-maltose 1-phosphate): 5, 2
- diethylphosphate degradation: 5, 2
- sedoheptulose bisphosphate bypass: 5, 2
- 4-nitrotoluene degradation I: 5, 2
- p-cymene degradation to p-cumate: 5, 2
- (-)-dehydrodiconiferyl alcohol degradation: 5, 2
- pyruvate fermentation to butanoate: 5, 2
- thiazole component of thiamine diphosphate biosynthesis I: 5, 4
- THIAZOLE-SYN-GS1: 5, 4
- mycobactin biosynthesis: 5, 4
- acyl-[acyl-carrier protein] thioesterase pathway: 5, 3
- palmitoleate biosynthesis II (plants and bacteria): 5, 3
- bacterial bioluminescence: 5, 3
- mycobacterial sulfolipid biosynthesis: 5, 3
- peptidoglycan maturation (meso-diaminopimelate containing): 5, 3
- methyl ketone biosynthesis (engineered): 5, 1
- crotonyl-CoA/ethylmalonyl-CoA/hydroxybutyryl-CoA cycle (engineered): 5, 1
- superoxide radicals degradation: 4, 1
- PWY2: 4, 1
- L-methionine degradation I (to L-homocysteine): 4, 2
- S-adenosyl-L-methionine salvage I: 4, 2
- PWY-6151-GS: 4, 2
- pyruvate fermentation to acetate II: 4, 4
- glycine betaine degradation I: 4, 2
- glycine betaine degradation III: 4, 2
- L-threonine degradation IV: 4, 0
- 2'-deoxy-alpha-D-ribose 1-phosphate degradation: 4, 2
- L-aspartate degradation II (aerobic): 4, 4
- L-aspartate degradation III (anaerobic): 4, 4
- L-asparagine degradation I: 4, 2
- L-glutamine degradation I: 4, 2
- PWY-8189: 4, 3
- L-ornithine biosynthesis I: 4, 5
- L-lysine biosynthesis V: 4, 4
- toxoflavin biosynthesis: 4, 2
- L-homoserine biosynthesis: 4, 3
- THRBIOSYN-GS: 4, 3
- L-homocysteine biosynthesis: 4, 3
- dimethyl sulfide biosynthesis from methionine: 4, 2
- myo-inositol degradation I: 4, 2
- sucrose degradation III (sucrose invertase): 4, 1
- sucrose biosynthesis III: 4, 1
- formaldehyde oxidation I: 4, 1
- L-lysine degradation X: 4, 2
- L-lysine degradation I: 4, 2
- 4-hydroxy-2(1H)-quinolone biosynthesis: 4, 3
- IMPSYN-HIGH-HCO3: 4, 4
- inosine-5'-phosphate biosynthesis I: 4, 4
- L-alanine biosynthesis I: 4, 2
- L-leucine degradation I: 4, 3
- L-valine degradation III (oxidative Stickland reaction): 4, 3
- PWY-8184: 4, 3
- L-leucine degradation V (oxidative Stickland reaction): 4, 3
- bisabolene biosynthesis (engineered): 4, 1
- 2,5-xylenol and 3,5-xylenol degradation: 4, 4
- CMP-3-deoxy-D-manno-octulosonate biosynthesis: 4, 3
- FUCDEGRA-NP: 4, 1
- ethylene glycol degradation: 4, 1
- L-lactaldehyde degradation (anaerobic): 4, 1
- siroheme biosynthesis: 4, 2
- 4-nitrophenol degradation I: 4, 1
- 4-hydroxyacetophenone degradation: 4, 1
- coenzyme A biosynthesis I (prokaryotic): 4, 2
- cob(II)yrinate a,c-diamide biosynthesis II (late cobalt incorporation): 4, 3
- thiazole component of thiamine diphosphate biosynthesis II: 4, 3
- heptadecane biosynthesis: 4, 1
- alkane biosynthesis I: 4, 1
- BAI-PWY: 4, 1
- pyruvate fermentation to acetoin III: 3, 1
- tetrapyrrole biosynthesis II (from glycine): 3, 3
- UTP and CTP dephosphorylation II: 3, 3
- ATP biosynthesis: 3, 2
- polyphosphate metabolism: 3, 1
- NAD de novo biosynthesis IV (anaerobic): 3, 2
- NAD de novo biosynthesis III: 3, 2
- L-carnitine degradation III: 3, 1
- L-lysine fermentation to acetate and butanoate: 3, 2
- gallate degradation III (anaerobic): 3, 2
- acetate and ATP formation from acetyl-CoA I: 3, 2
- tetracenomycin C biosynthesis: 3, 4
- curacin A biosynthesis: 3, 4
- cis-genanyl-CoA degradation: 3, 2
- PWY-8328: 3, 2
- acetate conversion to acetyl-CoA: 3, 2
- L-proline biosynthesis I: 3, 2
- L-glutamine biosynthesis I: 3, 2
- glycine degradation (Stickland reaction): 3, 5
- L-threonine degradation II: 3, 2
- dipicolinate biosynthesis: 3, 3
- beta-alanine degradation II: 3, 1
- acrylate degradation: 3, 1
- 4-aminobutanoate degradation III: 3, 1
- D-xylose degradation IV: 3, 4
- CMP-legionaminate biosynthesis I: 3, 2
- beta-(1,4)-mannan degradation: 3, 2
- beta-1,4-D-mannosyl-N-acetyl-D-glucosamine degradation: 3, 2
- putrescine degradation I: 3, 2
- putrescine degradation IV: 3, 2
- putrescine degradation V: 3, 2
- 2,4-dinitrotoluene degradation: 3, 1
- beta-alanine biosynthesis II: 3, 1
- 2-methylcitrate cycle II: 3, 1
- acrylate degradation II: 3, 1
- 2-methylcitrate cycle I: 3, 1
- reductive acetyl coenzyme A pathway I (homoacetogenic bacteria): 3, 2
- LWP-GS: 3, 2
- formate assimilation into 5,10-methylenetetrahydrofolate: 3, 2
- 5-aminoimidazole ribonucleotide biosynthesis I: 3, 3
- 5-aminoimidazole ribonucleotide biosynthesis II: 3, 3
- pyrimidine ribonucleosides salvage III: 3, 1
- L-isoleucine degradation I: 3, 1
- L-leucine degradation IV (Stickland reaction): 3, 1
- mono-trans, poly-cis decaprenyl phosphate biosynthesis: 3, 1
- m-cresol degradation: 3, 3
- 1,3-dimethylbenzene degradation to 3-methylbenzoate: 3, 2
- 1,4-dimethylbenzene degradation to 4-methylbenzoate: 3, 2
- 3-chlorotoluene degradation II: 3, 2
- toluene degradation to benzoate: 3, 2
- CMP-8-amino-3,8-dideoxy-D-manno-octulosonate biosynthesis: 3, 2
- L-tyrosine biosynthesis II: 3, 6
- L-tyrosine biosynthesis III: 3, 6
- pyrimidine deoxyribonucleosides degradation: 3, 1
- thiamine diphosphate biosynthesis III (Staphylococcus): 3, 3
- thiamine salvage IV (yeast): 3, 3
- amygdalin and prunasin degradation: 3, 1
- glycine betaine biosynthesis II (Gram-positive bacteria): 3, 2
- 1,4-dichlorobenzene degradation: 3, 1
- gamma-hexachlorocyclohexane degradation: 3, 1
- resorcinol degradation: 3, 1
- pentachlorophenol degradation: 3, 1
- 4-nitrophenol degradation II: 3, 1
- 4-sulfocatechol degradation: 3, 1
- 3,5-dichlorocatechol degradation: 3, 1
- 4-chlorocatechol degradation: 3, 1
- 3-chlorocatechol degradation I (ortho): 3, 1
- 4,5-dichlorocatechol degradation: 3, 1
- 3,4,6-trichlorocatechol degradation: 3, 1
- chlorosalicylate degradation: 3, 1
- 2,4,6-trichlorophenol degradation: 3, 1
- 3-chlorocatechol degradation II (ortho): 3, 1
- 2,4,5-trichlorophenoxyacetate degradation: 3, 1
- 4-aminophenol degradation: 3, 1
- gamma-resorcylate degradation II: 3, 1
- gamma-resorcylate degradation I: 3, 1
- pinoresinol degradation: 3, 1
- L-arginine degradation VIII (arginine oxidase pathway): 3, 2
- L-arginine degradation IX (arginine:pyruvate transaminase pathway): 3, 2
- biotin biosynthesis from 8-amino-7-oxononanoate I: 3, 2
- factor 430 biosynthesis: 3, 1
- L-selenocysteine biosynthesis I (bacteria): 3, 3
- 2-carboxy-1,4-naphthoquinol biosynthesis: 3, 3
- nitrate reduction IV (dissimilatory): 3, 1
- formate to nitrite electron transfer: 3, 1
- thioredoxin pathway: 3, 2
- mupirocin biosynthesis: 3, 5
- pyruvate fermentation to acetone: 3, 2
- pyruvate fermentation to hexanol (engineered): 3, 2
- isopropanol biosynthesis (engineered): 3, 2
- PWY-8275: 3, 2
- glutathione-glutaredoxin redox reactions: 3, 0
- lipoate salvage II: 3, 1
- lipoate biosynthesis and incorporation II: 3, 1
- lipoate salvage I: 3, 1
- molybdopterin biosynthesis: 3, 2
- factor 420 biosynthesis II (mycobacteria): 3, 2
- 3PG-factor 420 biosynthesis: 3, 2
- PPI-HYD: 2, 1
- (aminomethyl)phosphonate degradation: 2, 1
- glyphosate degradation III: 2, 1
- glycolate and glyoxylate degradation I: 2, 2
- EXC-STARCH-N27: 2, 2
- NA-F0F1ATPSYN: 2, 2
- PI-ABC-TRANS: 2, 4
- arsenate detoxification III (mycothiol): 2, 3
- arsenate detoxification II: 2, 3
- roxarsone degradation I: 2, 3
- arsenate detoxification I: 2, 4
- PWY-8421: 2, 3
- PWY-8422: 2, 3
- PWY-8423: 2, 3
- PWY2B4Q-9: 2, 3
- glutathione-peroxide redox reactions: 2, 1
- L-glutamine degradation II: 2, 3
- S-adenosyl-L-methionine biosynthesis: 2, 1
- NAD biosynthesis from 2-amino-3-carboxymuconate semialdehyde: 2, 1
- NAD salvage pathway II (PNC IV cycle): 2, 1
- NAD salvage pathway I (PNC VI cycle): 2, 1
- L-malate degradation II: 2, 1
- protocatechuate degradation I (meta-cleavage pathway): 2, 2
- L-serine degradation: 2, 1
- 2-aminoethylphosphonate degradation I: 2, 0
- 2-hydroxypenta-2,4-dienoate degradation: 2, 0
- triethylamine degradation: 2, 0
- 2-deoxy-D-ribose degradation I: 2, 0
- sulfoacetaldehyde degradation IV: 2, 0
- sulfoacetaldehyde degradation I: 2, 2
- sulfolactate degradation II: 2, 2
- L-alanine degradation II (to D-lactate): 2, 2
- L-glutamate biosynthesis II: 2, 3
- 4-aminobutanoate degradation V: 2, 2
- L-glutamate degradation X: 2, 3
- L-arabinose degradation III: 2, 3
- D-xylose degradation V: 2, 3
- teichuronic acid biosynthesis (B. subtilis 168): 2, 2
- type I lipoteichoic acid biosynthesis (S. aureus): 2, 2
- ectoine biosynthesis: 2, 2
- spermidine biosynthesis II: 2, 2
- PWY-6559-2: 2, 2
- norspermidine biosynthesis: 2, 2
- grixazone biosynthesis: 2, 2
- L-methionine biosynthesis IV: 2, 2
- platensimycin biosynthesis: 2, 2
- cremeomycin biosynthesis: 2, 2
- L-asparagine biosynthesis I: 2, 1
- pyruvate fermentation to lactate: 2, 1
- 1,2-dichloroethane degradation: 2, 1
- 4-hydroxyphenylacetate degradation: 2, 1
- 3-hydroxypropanoate cycle: 2, 3
- glyoxylate assimilation: 2, 3
- glycine biosynthesis IV: 2, 0
- D-mannose degradation I: 2, 1
- PWY3O-1743: 2, 1
- urea degradation I: 2, 1
- CDP-diacylglycerol biosynthesis I: 2, 1
- CDP-diacylglycerol biosynthesis III: 2, 1
- CDP-diacylglycerol biosynthesis II: 2, 1
- PWY3: 2, 1
- glycine biosynthesis I: 2, 1
- CDP-4-dehydro-3,6-dideoxy-D-glucose biosynthesis: 2, 2
- anthranilate degradation III (anaerobic): 2, 2
- anthranilate degradation II (aerobic): 2, 2
- 2-heptyl-3-hydroxy-4(1H)-quinolone biosynthesis: 2, 2
- aurachin RE biosynthesis: 2, 2
- aurachin A, B, C and D biosynthesis: 2, 2
- PRPP biosynthesis: 2, 1
- GAPDHSYNEC-RXN-PWY: 2, 2
- galactitol degradation: 2, 2
- lactose and galactose degradation I: 2, 2
- N-acetyl-D-galactosamine degradation: 2, 2
- D-galactosamine and N-acetyl-D-galactosamine degradation: 2, 2
- pyrimidine ribonucleosides salvage II: 2, 1
- mevalonate pathway II (archaea): 2, 0
- isoprene biosynthesis II (engineered): 2, 0
- mevalonate pathway I: 2, 0
- pyruvate fermentation to butanol II (engineered): 2, 1
- formaldehyde oxidation VII (THF pathway): 2, 1
- mandelate degradation I: 2, 1
- tetrahydrofolate biosynthesis: 2, 2
- tetrahydrofolate biosynthesis II: 2, 2
- trans, trans-farnesyl diphosphate biosynthesis: 2, 1
- pyridoxal 5'-phosphate biosynthesis I: 2, 3
- Entner-Doudoroff shunt: 2, 1
- glycerol degradation III: 2, 2
- quinate degradation II: 2, 2
- glycine betaine biosynthesis I (Gram-negative bacteria): 2, 1
- choline degradation I: 2, 1
- 1,2-propanediol biosynthesis from lactate (engineered): 2, 1
- biotin biosynthesis from 8-amino-7-oxononanoate II: 2, 1
- biotin biosynthesis from 8-amino-7-oxononanoate III: 2, 1
- thiamine diphosphate biosynthesis II (Bacillus): 2, 1
- thiamine diphosphate biosynthesis I (E. coli): 2, 1
- adenosylcobalamin biosynthesis from adenosylcobinamide-GDP I: 2, 1
- adeninyl adenosylcobamide biosynthesis from adenosylcobinamide-GDP: 2, 1
- 2-methyladeninyl adenosylcobamide biosynthesis from adenosylcobinamide-GDP: 2, 1
- 5-methoxy-6-methylbenzimidazolyl adenosylcobamide biosynthesis from adenosylcobinamide-GDP: 2, 1
- 5-methoxybenzimidazolyl adenosylcobamide biosynthesis from adenosylcobinamide-GDP: 2, 1
- 5-methylbenzimidazolyl adenosylcobamide biosynthesis from adenosylcobinamide-GDP: 2, 1
- 5-hydroxybenzimidazolyl adenosylcobamide biosynthesis from adenosylcobinamide-GDP: 2, 1
- benzimidazolyl adenosylcobamide biosynthesis from adenosylcobinamide-GDP: 2, 1
- S-methyl-5-thio-alpha-D-ribose 1-phosphate degradation I: 2, 1
- 5'-deoxyadenosine degradation I: 2, 1
- 5'-deoxyadenosine degradation II: 2, 1
- conversion of succinate to propanoate: 2, 4
- mycothiol oxidation: 2, 1
- 4-amino-2-methyl-5-diphosphomethylpyrimidine biosynthesis: 2, 1
- pyruvate to cytochrome bd oxidase electron transfer: 2, 3
- dissimilatory sulfate reduction I (to hydrogen sufide)): 2, 4
- bile acid 7alpha-dehydroxylation: 2, 1
- NADH repair (prokaryotes): 2, 1
- NADPH repair (prokaryotes): 2, 1
- [2Fe-2S] iron-sulfur cluster biosynthesis: 2, 1
- tRNA-uridine 2-thiolation and selenation (bacteria): 2, 1
- bis(guanylyl molybdopterin) cofactor sulfurylation: 2, 1
- cytidylyl molybdenum cofactor sulfurylation: 2, 1
- L-alanine biosynthesis III: 2, 1
- bile acid 7beta-dehydroxylation: 2, 1
- dipyrromethane cofactor biosynthesis: 1, 1
- oleandomycin activation/inactivation: 1, 2
- poly(ribitol phosphate) wall teichoic acid biosynthesis I (B. subtilis): 1, 2
- poly(ribitol phosphate) wall teichoic acid biosynthesis II (S. aureus): 1, 2
- poly(3-O-beta-D-glucopyranosyl-N-acetylgalactosamine 1-phosphate) wall teichoic acid biosynthesis: 1, 2
- molybdenum cofactor biosynthesis: 1, 2
- poly(glycerol phosphate) wall teichoic acid biosynthesis: 1, 2
- guadinomine B biosynthesis: 1, 1
- methylgallate degradation: 1, 1
- L-glutamate degradation I: 1, 1
- L-glutamate degradation V (via hydroxyglutarate): 1, 1
- ethene biosynthesis IV (engineered): 1, 1
- L-glutamate degradation XI (reductive Stickland reaction): 1, 1
- L-glutamate biosynthesis III: 1, 3
- L-alanine biosynthesis II: 1, 1
- trans-4-hydroxy-L-proline degradation II: 1, 2
- D-galacturonate degradation II: 1, 2
- D-galactarate degradation II: 1, 2
- D-glucarate degradation II: 1, 2
- D-glucuronate degradation II: 1, 2
- L-lyxonate degradation: 1, 2
- coenzyme B biosynthesis: 1, 1
- FeMo cofactor biosynthesis: 1, 1
- oxalate degradation IV: 1, 2
- UDP-alpha-D-glucuronate biosynthesis (from UDP-glucose): 1, 1
- glycine biosynthesis III: 1, 6
- UDP-N-acetyl-D-galactosamine biosynthesis I: 1, 1
- mycolyl-arabinogalactan-peptidoglycan complex biosynthesis: 1, 1
- UDP-alpha-D-galactose biosynthesis: 1, 1
- UDP-2,3-diacetamido-2,3-dideoxy-alpha-D-mannuronate biosynthesis: 1, 1
- UDP-N-acetyl-alpha-D-galactosaminuronate biosynthesis: 1, 1
- 6-hydroxymethyl-dihydropterin diphosphate biosynthesis III (Chlamydia): 1, 1
- L-asparagine biosynthesis II: 1, 1
- PWY-8402: 1, 1
- PWY-8419: 1, 2
- formate oxidation to CO2: 1, 2
- oxalate degradation III: 1, 2
- oxalate degradation VI: 1, 2
- L-arginine degradation IV (arginine decarboxylase/agmatine deiminase pathway): 1, 1
- putrescine biosynthesis I: 1, 1
- putrescine biosynthesis II: 1, 1
- spermidine biosynthesis III: 1, 1
- arginine dependent acid resistance: 1, 1
- L-arginine degradation III (arginine decarboxylase/agmatinase pathway): 1, 1
- D-cycloserine biosynthesis: 1, 1
- L-homophenylalanine biosynthesis: 1, 5
- 4-aminobutanoate degradation I: 1, 1
- N-methylpyrrolidone degradation: 1, 1
- nicotine degradation I (pyridine pathway): 1, 1
- 4-aminobutanoate degradation II: 1, 1
- nicotine degradation II (pyrrolidine pathway): 1, 1
- alginate biosynthesis II (bacterial): 1, 1
- L-cysteine degradation III: 1, 5
- muropeptide degradation: 1, 1
- pyrimidine nucleobases salvage I: 1, 1
- type IV lipoteichoic acid biosynthesis (S. pneumoniae): 1, 1
- cell-surface glycoconjugate-linked phosphocholine biosynthesis: 1, 1
- prenylated FMNH2 biosynthesis: 1, 1
- phosphatidylcholine biosynthesis I: 1, 1
- glycerol degradation V: 1, 1
- glycerol degradation II: 1, 1
- cytidine-5'-diphosphate-glycerol biosynthesis: 1, 3
- D-tagatose degradation: 1, 1
- pyruvate fermentation to propanoate I: 1, 1
- 4-oxopentanoate degradation: 1, 3
- 4-hydroxymandelate degradation: 1, 1
- 4-methylphenol degradation to protocatechuate: 1, 1
- UDP-alpha-D-galacturonate biosynthesis I (from UDP-D-glucuronate): 1, 1
- ARGDEGRAD-PWY2: 1, 1
- L-citrulline degradation: 1, 1
- PWY-8187: 1, 1
- D-phenylglycine degradation: 1, 0
- benzoate degradation II (aerobic and anaerobic): 1, 1
- aminopropanol phosphate biosynthesis II: 1, 1
- L-threonine degradation III (to methylglyoxal): 1, 1
- acinetobactin biosynthesis: 1, 1
- anguibactin biosynthesis: 1, 1
- vanchrobactin biosynthesis: 1, 1
- myxochelin A and B biosynthesis: 1, 1
- succinoglycan biosynthesis: 1, 1
- Salmonella enterica serotype O:4 O antigen biosynthesis (group B1): 1, 1
- Salmonella enterica serotype O:8 O antigen biosynthesis: 1, 1
- Salmonella enterica serotype O:9 O antigen biosynthesis: 1, 1
- Salmonella enterica serotype O:3,10 O antigen biosynthesis: 1, 1
- Salmonella enterica serotype O:9,46 O antigen biosynthesis: 1, 1
- Salmonella enterica serotype O:2 O antigen biosynthesis: 1, 1
- Salmonella enterica serotype O:9,46,27 O antigen biosynthesis: 1, 1
- Porphyromonas gingivalis O-LPS antigen biosynthesis: 1, 1
- succinate fermentation to butanoate: 1, 1
- tetrahydrofolate salvage from 5,10-methenyltetrahydrofolate: 1, 1
- geranyl diphosphate biosynthesis: 1, 1
- bacilysin biosynthesis: 1, 1
- 4-aminobenzoate biosynthesis: 1, 1
- chloramphenicol biosynthesis: 1, 1
- geranylgeranyl diphosphate biosynthesis: 1, 1
- ferulate degradation: 1, 3
- 4-coumarate degradation (anaerobic): 1, 3
- coumarins biosynthesis (engineered): 1, 3
- 4-coumarate degradation (aerobic): 1, 3
- trans-caffeate degradation (aerobic): 1, 3
- L-lysine degradation IV: 1, 1
- D-xylose degradation VI: 1, 1
- pyrimidine ribonucleosides degradation: 1, 1
- L-arabinose degradation V: 1, 1
- phenylethylamine degradation I: 1, 1
- phenylethylamine degradation II: 1, 1
- styrene degradation: 1, 1
- phenylethanol degradation: 1, 1
- phenylacetate degradation II (anaerobic): 1, 3
- phenylacetate degradation I (aerobic): 1, 3
- TYR-DEG-4HPAC: 1, 0
- catechol degradation to 2-hydroxypentadienoate II: 1, 1
- protocatechuate degradation III (para-cleavage pathway): 1, 1
- 4-amino-3-hydroxybenzoate degradation: 1, 1
- 2,3-dihydroxybenzoate degradation: 1, 1
- phenylmercury acetate degradation: 1, 1
- (R,R)-butanediol biosynthesis: 1, 1
- (R,R)-butanediol degradation: 1, 1
- 5-hydroxymethylfurfural degradation: 1, 2
- furfural degradation: 1, 2
- D-galactonate degradation: 1, 1
- gallate biosynthesis: 1, 1
- quinate degradation I: 1, 1
- creatinine degradation II: 1, 1
- 8-amino-7-oxononanoate biosynthesis III: 1, 1
- 8-amino-7-oxononanoate biosynthesis II: 1, 1
- fructose degradation: 1, 1
- L-arginine degradation II (AST pathway): 1, 1
- ubiquinol-8 biosynthesis (prokaryotic): 1, 1
- adenosylcobinamide-GDP biosynthesis from cobyrinate a,c-diamide: 1, 1
- toluene degradation to benzoyl-CoA (anaerobic): 1, 4
- aminopropanol phosphate biosynthesis I: 1, 1
- putrescine degradation II: 1, 1
- bryostatin biosynthesis: 1, 4
- pederin biosynthesis: 1, 4
- PWY-8438: 1, 4
- arsenate detoxification III: 1, 1
- L-glutamate biosynthesis V: 1, 1
- PYR-ACCOA-FROX: 1, 0
- queuosine biosynthesis: 1, 1
- queuosine biosynthesis II (queuine salvage): 1, 1
- queuosine biosynthesis III (queuosine salvage): 1, 1
- biotin-carboxyl carrier protein assembly: 1, 2
- cardiolipin biosynthesis I: 1, 1
- D-galactarate degradation I: 1, 1
- D-glucarate degradation I: 1, 1
- 2-deoxy-D-ribose degradation II: 1, 1
- 2-O-alpha-mannosyl-D-glycerate degradation: 1, 1
- creatinine degradation III: 1, 1
- malonate degradation I (biotin-independent): 1, 0
- pyruvate to cytochrome bo oxidase electron transfer: 1, 1
- L-malate degradation I: 1, 1
- dTDP-N-acetylthomosamine biosynthesis: 1, 1
- sulfite oxidation III: 1, 2
- sulfite oxidation II: 1, 2
- NADH to cytochrome bd oxidase electron transfer I: 1, 2
- succinate to cytochrome bd oxidase electron transfer: 1, 2
- NADH to cytochrome bd oxidase electron transfer II: 1, 2
- taurine biosynthesis II: 1, 1
- ubiquinol-9 biosynthesis (prokaryotic): 1, 1
- plastoquinol-9 biosynthesis II: 1, 1
- phosphinothricin tripeptide biosynthesis: 1, 1
- phosalacine biosynthesis: 1, 1
- L-ascorbate biosynthesis VI (engineered pathway): 1, 1
- dimethylsulfoniopropanoate biosynthesis III (algae and phytoplankton): 1, 1
- ethylene biosynthesis III (microbes): 1, 1
- INULIN-DEGRADATION: 1, 1
- choline degradation III: 1, 4
- 5,6-dimethylbenzimidazole biosynthesis II (anaerobic): 1, 1
- PWY-8095: 1, 1
- PWY-8096: 1, 1
- PWY-8097: 1, 1
- PWY-8431: 1, 0
- D-serine degradation: 1, 0
- L-tryptophan degradation II (via pyruvate): 1, 0
- NADP-RED-FD-NADH: 1, 1
- NA-TRANSLOCATING-RNF: 1, 3
- sulfur oxidation IV (intracellular sulfur): 1, 2
- SKATOLE-PWY-GS: 1, 4

Biomass reaction Bacterial Gram-negative biomass reaction: 34.9229 H2O + 0.00338811 TPP + 40.1655 ATP + 0.00338811 NAD + 0.00338811 GSH + 0.00338811 NADP + 0.249808 L-Glutamate + 0.249808 L-Glutamine + 0.136423 UTP + 0.145888 L-Methionine + 0.00338811 S-Adenosyl-L-methionine + 0.00338811 CoA + 0.204842 L-Serine + 0.487625 L-Alanine + 0.203372 GTP + 0.228824 L-Aspartate + 0.581552 Glycine + 0.325749 L-Lysine + 0.228824 L-Asparagine + 0.00338811 Riboflavin + 0.280784 L-Arginine + 0.126318 CTP + 0.0539585 L-Tryptophan + 0.175865 L-Phenylalanine + 0.130899 L-Tyrosine + 0.240815 L-Threonine + 0.0869331 L-Cysteine + 0.00338811 Tetrahydrofolate + 0.00338811 10-Formyltetrahydrofolate + 0.00338811 5-Methyltetrahydrofolate + 0.427671 L-Leucine + 0.0246833 dATP + 0.0899308 L-Histidine + 0.401691 L-Valine + 0.0254861 dGTP + 0.0246833 TTP + 0.275788 L-Isoleucine + 0.0254861 dCTP + 0.00338811 Siroheme + 0.00729445 Fe2+ + 0.013799 Bactoprenyl diphosphate + 0.00729445 Co2+ + 0.00729445 Zn2+ + 0.209839 L-Proline + 0.00729445 fe3 + 0.00338811 ACP + 0.00729445 Ca2+ + 0.00729445 Cu2+ + 0.00729445 K+ + 0.00729445 Sulfate + 0.00338811 Putrescine + 0.00338811 Menaquinone 8 + 0.00338811 2-Demethylmenaquinone 8 + 0.0104044 phosphatidylethanolamine dioctadecanoyl + 0.0104044 Diisoheptadecanoylphosphatidylethanolamine + 0.0104044 Dianteisoheptadecanoylphosphatidylethanolamine + 0.00338811 FAD + 0.00729445 Mg + 0.00729445 Cl- + 0.00729445 Mn2+ + 0.00338811 Spermidine + 0.00338811 Pyridoxal phosphate + 0.00338811 Heme + 0.00338811 Calomide + 0.0104044 Phosphatidylglycerol dioctadecanoyl + 0.0104044 Stearoylcardiolipin (B. subtilis) + 0.0104044 Diisoheptadecanoylphosphatidylglycerol + 0.0104044 Isoheptadecanoylcardiolipin (B. subtilis) + 0.0104044 Dianteisoheptadecanoylphosphatidylglycerol + 0.0104044 Anteisoheptadecanoylcardiolipin (B. subtilis) + 0.013799 core oligosaccharide lipid A + 0.013799 Peptidoglycan polymer (n subunits) => 0.731928 PPi + 39.9927 Phosphate + 40 H+ + 40 ADP + 0.00338811 Dimethylbenzimidazole + 0.00338811 apo-ACP + 0.00338811 Cobinamide + 0.013799 Peptidoglycan polymer (n-1 subunits) + Biomass